MAG1 (Sahak212/metabolic_models): propanoate fermentation to 2-methylbutanoate
Organism: an organism or community that the file does not name
19 reactions and 1 gene.

- CoA + 3-Oxoadipyl-CoA -> Acetyl-CoA + Succinyl-CoA in the cytosol. Succinyl-CoA:acetyl-CoA C-acyltransferase (EC 2.3.1.16), encoded by gnl_Prokka_MAG1_2_891687_890530. KEGG R00829; MetaNetX MNXR94967.
- Acetyl-CoA + Propionyl-CoA <-> CoA + 2-Methylacetoacetyl-CoA in the cytosol. acetyl-CoA:propanoyl-CoA 2-C-acetyltransferase (EC 2.3.1.16), encoded by gnl_Prokka_MAG1_2_891687_890530. KEGG R00927; MetaNetX MNXR95195.
- Acetyl-CoA + Butyryl-CoA <-> CoA + 3-Oxohexanoyl-CoA in the cytosol. butanoyl-CoA:acetyl-CoA C-butanoyltransferase (EC 2.3.1.16), encoded by gnl_Prokka_MAG1_2_891687_890530. KEGG R01177; MetaNetX MNXR95196.
- Acetyl-CoA + Octanoyl-CoA <-> CoA + 3-Oxodecanoyl-CoA in the cytosol. Octanoyl-CoA:acetyl-CoA C-acyltransferase (EC 2.3.1.16), encoded by gnl_Prokka_MAG1_2_891687_890530. KEGG R03778; MetaNetX MNXR95198.
- Acetyl-CoA + Myristoyl-CoA <-> CoA + 3-Oxopalmitoyl-CoA in the cytosol. myristoyl-CoA:acetylCoA C-myristoyltransferase (EC 2.3.1.16), encoded by gnl_Prokka_MAG1_2_891687_890530. KEGG R03991; MetaNetX MNXR95203.
- Acetyl-CoA + Decanoyl-CoA <-> CoA + 3-Oxododecanoyl-CoA in the cytosol. Decanoyl-CoA:acetyl-CoA C-acyltransferase (EC 2.3.1.16), encoded by gnl_Prokka_MAG1_2_891687_890530. KEGG R04742; MetaNetX MNXR95200.
- Acetyl-CoA + Hexanoyl-CoA <-> CoA + 3-Oxooctanoyl-CoA in the cytosol. Hexanoyl-CoA:acetyl-CoA C-acyltransferase (EC 2.3.1.16), encoded by gnl_Prokka_MAG1_2_891687_890530. KEGG R04747; MetaNetX MNXR109092.
- CoA + Benzoyl acetyl-CoA <-> H+ + Acetyl-CoA + Benzoyl-CoA in the cytosol. rxn03796 (EC 2.3.1.16), encoded by gnl_Prokka_MAG1_2_891687_890530. KEGG R05506; MetaNetX MNXR109642.
- Acetyl-CoA + Acyl-CoA <-> CoA + 3-Oxoacyl-CoA in the cytosol. Acyl-CoA:acetyl-CoA C-acyltransferase (EC 2.3.1.16), encoded by gnl_Prokka_MAG1_2_891687_890530. KEGG R00391; MetaNetX MNXR100928.
- Acetyl-CoA + Lauroyl-CoA <-> CoA + 3-Oxotetradecanoyl-CoA in the cytosol. Lauroyl-CoA:acetyl-CoA C-acyltransferase (EC 2.3.1.16), encoded by gnl_Prokka_MAG1_2_891687_890530. KEGG R03858; MetaNetX MNXR95201.
- Acetyl-CoA + OPC6-CoA <-> CoA + 3-Oxo-OPC8-CoA in the cytosol. rxn07681 (EC 2.3.1.16), encoded by gnl_Prokka_MAG1_2_891687_890530. KEGG R07891; MetaNetX MNXR111474.
- Acetyl-CoA + OPC4-CoA <-> CoA + 3-Oxo-OPC6-CoA in the cytosol. rxn07685 (EC 2.3.1.16), encoded by gnl_Prokka_MAG1_2_891687_890530. KEGG R07895; MetaNetX MNXR111478.
- Acetyl-CoA + (+)-7-Isojasmonic acid CoA <-> CoA + 3-Oxo-OPC4-CoA in the cytosol. rxn07689 (EC 2.3.1.16), encoded by gnl_Prokka_MAG1_2_891687_890530. KEGG R07899; MetaNetX MNXR111482.
- Acetyl-CoA + (4Z,7Z,10Z,13Z,16Z,19Z)-Docosahexaenoyl-CoA <-> CoA + (6Z,9Z,12Z,15Z,18Z,21Z)-3-Oxotetracosahexa-6,9,12,15,18,21-enoyl-CoA in the cytosol. rxn07727 (EC 2.3.1.16), encoded by gnl_Prokka_MAG1_2_891687_890530. KEGG R07937; MetaNetX MNXR111520.
- Acetyl-CoA + (4Z,7Z,10Z,13Z,16Z)-Docosapentaenoyl-CoA <-> CoA + (6Z,9Z,12Z,15Z,18Z)-3-Oxotetracosapenta-6,9,12,15,18-enoyl-CoA in the cytosol. rxn07743 (EC 2.3.1.16), encoded by gnl_Prokka_MAG1_2_891687_890530. KEGG R07953; MetaNetX MNXR111536.
- CoA + 7-Methyl-3-oxo-6-octenoyl-CoA <-> Acetyl-CoA + 5-Methylhex-4-enoyl-CoA in the cytosol. 7-methyl-3-oxo-6-octenoyl-CoA:acetyl-CoA C-acyltransferase (EC 2.3.1.16), encoded by gnl_Prokka_MAG1_2_891687_890530. KEGG R08091; MetaNetX MNXR111670.
- CoA + 5-Methyl-3-oxo-4-hexenoyl-CoA <-> H+ + Acetyl-CoA + Dimethylacryloyl-CoA in the cytosol. 3-methylcrotonyl-CoA:acetyl-CoA C-acyltransferase (EC 2.3.1.16), encoded by gnl_Prokka_MAG1_2_891687_890530. KEGG R08095; MetaNetX MNXR111674.
- CoA + 3alpha,7alpha-Dihydroxy-5beta-24-oxocholestanoyl-CoA -> Propionyl-CoA + Chenodeoxyglycocholoyl-CoA in the cytosol. acetyl-CoA C-acyltransferase, putative / 3-ketoacyl-CoA thiolase, putative (EC 2.3.1.16), encoded by gnl_Prokka_MAG1_2_891687_890530.
- CoA + 3-Oxostearoyl-CoA -> H+ + Acetyl-CoA + Palmitoyl-CoA in the cytosol. 3-ketoacyl-CoA thiolase (EC 2.3.1.16), encoded by gnl_Prokka_MAG1_2_891687_890530.